Cardiolipin Biosynthesis CL(8:0/16:0/i-20:0/21:0) (SMP0234597)

Organism: Homo sapiens
Category: Metabolite Pathway / Metabolic

Description:
Cardiolipin (CL) is an important component of the inner mitochondrial membrane where it constitutes about 20% of the total lipid composition. It is essential for the optimal function of numerous enzymes that are involved in mitochondrial energy metabolism (Wikipedia). Cardiolipin biosynthesis occurs mainly in the mitochondria, but there also exists an alternative synthesis route for CDP-diacylglycerol that takes place in the endoplasmic reticulum. This second route may supplement this pathway. All membrane-localized enzymes are coloured dark green in the image. First, dihydroxyacetone phosphate (or glycerone phosphate) from glycolysis is used by the cytosolic enzyme glycerol-3-phosphate dehydrogenase [NAD(+)] to synthesize sn-glycerol 3-phosphate. Second, the mitochondrial outer membrane enzyme glycerol-3-phosphate acyltransferase esterifies an acyl-group to the sn-1 position of sn-glycerol 3-phosphate to form 1-acyl-sn-glycerol 3-phosphate (lysophosphatidic acid or LPA). Third, the enzyme 1-acyl-sn-glycerol-3-phosphate acyltransferase converts LPA into phosphatidic acid (PA or 1,2-diacyl-sn-glycerol 3-phosphate) by esterifying an acyl-group to the sn-2 position of the glycerol backbone. PA is then transferred to the inner mitochondrial membrane to continue cardiolipin synthesis. Fourth, magnesium-dependent phosphatidate cytidylyltransferase catalyzes the conversion of PA into CDP-diacylglycerol. Fifth, CDP-diacylglycerol--glycerol-3-phosphate 3-phosphatidyltransferase synthesizes phosphatidylglycerophosphate (PGP). Sixth, phosphatidylglycerophosphatase and protein-tyrosine phosphatase dephosphorylates PGP to form phosphatidylglycerol (PG). Last, cardiolipin synthase catalyzes the synthesis of cardiolipin by transferring a phosphatidyl group from a second CDP-diacylglycerol to PG. It requires a divalent metal cation cofactor.

Proteins:
Glycerol-3-phosphate dehydrogenase [NAD(+)], cytoplasmic (GPD1, P21695); 1-Acyl-sn-glycerol-3-phosphate acyltransferase epsilon (AGPAT5, Q9NUQ2); Phosphatidate cytidylyltransferase 2 (CDS2, O95674); CDP-diacylglycerol--glycerol-3-phosphate 3-phosphatidyltransferase, mitochondrial (PGS1, Q32NB8); Phosphatidylglycerophosphatase and protein-tyrosine phosphatase 1 (PTPMT1, Q8WUK0); Cardiolipin synthase (CRLS1, Q9UJA2); Glycerol-3-phosphate acyltransferase

Genes in the diagram:
GPAM

Metabolites:
Coenzyme A; Cytidine monophosphate; Cytidine triphosphate; Dihydroxyacetone phosphate; Glycerol 3-phosphate; Hydrogen Ion; LysoPA(8:0/0:0); NAD; NADH; Octanoyl-CoA; PA(8:0/16:0); PG(16:0/16:0); Phosphate; Pyrophosphate; Water

Reactions among these elements:
1. Dihydroxyacetone phosphate + NADH => Glycerol 3-phosphate + NAD; catalyst: Glycerol-3-phosphate dehydrogenase [NAD(+)], cytoplasmic (GPD1)
2. Octanoyl-CoA + Glycerol 3-phosphate => Coenzyme A + LysoPA(8:0/0:0); catalyst: Glycerol-3-phosphate acyltransferase (GPAM)

References:
PMID 16678169, PMID 21173190, PMID 22409430, PMID 16460752, PMID 24549054, PMID 7772607, PMID 14702039, PMID 17974005